A KEGG organism pathway
Organism: Trichlorobacter ammonificans (Prokaryotes > Bacteria > Thermodesulfobacteriota > Trichlorobacter) (part 4 of 6)
Derived from the reference map by orthology, which does not show that the pathway is active here.

[Reaction sequence 54 (genes listed for only part of it)]
4. Adenosine <=> Inosine. Adenosine + H2O <=> Inosine + Ammonia (R01560, EC 3.5.4.4). Catalysed by purine-nucleoside/S-methyl-5'-thioadenosine phosphorylase / adenosine deaminase: GEAMG1_2437.
5. Inosine <=> Hypoxanthine. Inosine + Orthophosphate <=> Hypoxanthine + alpha-D-Ribose 1-phosphate (R01863, EC 2.4.2.1). Catalysed by purine-nucleoside/S-methyl-5'-thioadenosine phosphorylase / adenosine deaminase: GEAMG1_2437; purine/pyrimidine-nucleoside phosphorylase: ppnP (GEAMG1_1688).
6. Hypoxanthine <=> Xanthine. Reaction R01768 or R01769. No gene is listed for this step.
7. Xanthine <=> Urate. Reaction R02103 or R02107. No gene is listed for this step.

[Reaction sequence 55 (genes listed for only part of it)]
1. UDP-N-acetyl-alpha-D-glucosamine <=> UDP-N-acetyl-2-amino-2-deoxy-D-glucuronate. Reaction R00421 (capL, wbpA), as in step 1 of reaction sequence 27.
2. UDP-N-acetyl-2-amino-2-deoxy-D-glucuronate <=> UDP-2-acetamido-2-deoxy-alpha-D-ribo-hex-3-uluronate. UDP-N-acetyl-2-amino-2-deoxy-D-glucuronate + NAD+ <=> UDP-2-acetamido-2-deoxy-alpha-D-ribo-hex-3-uluronate + NADH + H+ (R10140, EC 1.1.1.335). Catalysed by UDP-N-acetyl-2-amino-2-deoxyglucuronate dehydrogenase: wbpB (GEAMG1_2516).
3. UDP-2-acetamido-2-deoxy-alpha-D-ribo-hex-3-uluronate <=> UDP-2-acetamido-3-amino-2,3-dideoxy-alpha-D-glucuronate. UDP-2-acetamido-2-deoxy-alpha-D-ribo-hex-3-uluronate + L-Glutamate <=> UDP-2-acetamido-3-amino-2,3-dideoxy-alpha-D-glucuronate + 2-Oxoglutarate (R10141, EC 2.6.1.98). Catalysed by UDP-2-acetamido-2-deoxy-ribo-hexuluronate aminotransferase: wbpE (GEAMG1_2513).
4. UDP-2-acetamido-3-amino-2,3-dideoxy-alpha-D-glucuronate <=> UDP-2,3-diacetamido-2,3-dideoxy-alpha-D-glucuronate. Acetyl-CoA + UDP-2-acetamido-3-amino-2,3-dideoxy-alpha-D-glucuronate <=> CoA + UDP-2,3-diacetamido-2,3-dideoxy-alpha-D-glucuronate (R10100, EC 2.3.1.201). Catalysed by UDP-2-acetamido-3-amino-2,3-dideoxy-glucuronate N-acetyltransferase: wbpD (GEAMG1_2515).
5. UDP-2,3-diacetamido-2,3-dideoxy-alpha-D-glucuronate <=> UDP-2,3-diacetamido-2,3-dideoxy-alpha-D-mannuronate. Reaction R09600. No gene is listed for this step.

[Reaction sequence 56]
1. Chorismate <=> Prephenate (R01715, EC 5.4.99.5). Catalysed by chorismate mutase: GEAMG1_1707; chorismate mutase / prephenate dehydratase: pheA (GEAMG1_1285).
2. Prephenate <=> Phenylpyruvate. Prephenate <=> Phenylpyruvate + H2O + CO2 (R01373, EC 4.2.1.51). Catalysed by chorismate mutase / prephenate dehydratase: pheA.
3. Phenylpyruvate <=> L-Phenylalanine. L-Phenylalanine + 2-Oxoglutarate <=> Phenylpyruvate + L-Glutamate (R00694, EC 2.6.1.1, 2.6.1.9). Catalysed by aspartate aminotransferase: aatA (GEAMG1_1314); histidinol-phosphate aminotransferase: hisC; aspartate aminotransferase: yhdR (GEAMG1_1143).

[Reaction sequence 57]
1. Chorismate <=> Prephenate. Reaction R01715 (GEAMG1_1707, pheA), as in step 1 of reaction sequence 56.
2. Prephenate <=> 3-(4-Hydroxyphenyl)pyruvate. Prephenate + NAD+ <=> 3-(4-Hydroxyphenyl)pyruvate + CO2 + NADH + H+ (R01728, EC 1.3.1.12). Catalysed by prephenate dehydrogenase: GEAMG1_1286.
3. 3-(4-Hydroxyphenyl)pyruvate <=> L-Tyrosine. L-Tyrosine + 2-Oxoglutarate <=> 3-(4-Hydroxyphenyl)pyruvate + L-Glutamate (R00734, EC 2.6.1.1, 2.6.1.9). Catalysed by aspartate aminotransferase: aatA; histidinol-phosphate aminotransferase: hisC; aspartate aminotransferase: yhdR.

[Reaction sequence 58 (genes listed for only part of it)]
1. L-Glutamate <=> 4-Aminobutanoate. L-Glutamate <=> 4-Aminobutanoate + CO2 (R00261, EC 4.1.1.15). Catalysed by glutamate decarboxylase: panP.
2. 4-Aminobutanoate <=> Succinate semialdehyde. Reaction R01648 or R10178. No gene is listed for this step.
3. Succinate semialdehyde <=> Succinate. Succinate semialdehyde + NAD+ + H2O <=> Succinate + NADH + H+ (R00713, EC 1.2.1.16). Catalysed by succinate-semialdehyde dehydrogenase / glutarate-semialdehyde dehydrogenase: gabD (GEAMG1_2039). Alternatively: Succinate semialdehyde + NADP+ + H2O <=> Succinate + NADPH + H+ (R00714, EC 1.2.1.16, 1.2.1.79). Catalysed by succinate-semialdehyde dehydrogenase / glutarate-semialdehyde dehydrogenase: gabD.

[Reaction sequence 59]
1. Dimethylallyl diphosphate + Isopentenyl diphosphate <=> Geranyl diphosphate. Dimethylallyl diphosphate + Isopentenyl diphosphate <=> Diphosphate + Geranyl diphosphate (R01658, EC 2.5.1.1). Catalysed by geranylgeranyl diphosphate synthase, type II: ispA (GEAMG1_1778).
2. Geranyl diphosphate + Isopentenyl diphosphate <=> trans,trans-Farnesyl diphosphate. Geranyl diphosphate + Isopentenyl diphosphate <=> Diphosphate + trans,trans-Farnesyl diphosphate (R02003, EC 2.5.1.10). Catalysed by geranylgeranyl diphosphate synthase, type II: ispA.
3. trans,trans-Farnesyl diphosphate + Isopentenyl diphosphate <=> Geranylgeranyl diphosphate. trans,trans-Farnesyl diphosphate + Isopentenyl diphosphate <=> Diphosphate + Geranylgeranyl diphosphate (R02061, EC 2.5.1.29). Catalysed by geranylgeranyl diphosphate synthase, type II: ispA.

[Reaction sequence 60 (genes listed for only part of it)]
1. L-Methionine <=> S-Adenosyl-L-methionine. Orthophosphate + Diphosphate + S-Adenosyl-L-methionine <=> ATP + L-Methionine + H2O (R00177, EC 2.5.1.6). Catalysed by S-adenosylmethionine synthetase: metK (GEAMG1_2445).
2. S-Adenosyl-L-methionine <=> S-Adenosyl-L-homocysteine. S-Adenosyl-L-methionine + DNA cytosine <=> S-Adenosyl-L-homocysteine + 5-Methylcytosine in DNA (R04858, EC 2.1.1.37). Catalysed by DNA (cytosine-5)-methyltransferase 1: GEAMG1_1671, GEAMG1_1889.
3. S-Adenosyl-L-homocysteine <=> L-Homocysteine. S-Adenosyl-L-homocysteine + H2O <=> Adenosine + L-Homocysteine (R00192, EC 3.13.2.1). Catalysed by adenosylhomocysteinase: ahcY (GEAMG1_0203).
4. L-Serine + L-Homocysteine <=> L-Cystathionine. Reaction R01290. No gene is listed for this step.

[Reaction sequence 61 (genes listed for only part of it)]
1. IMP <=> N6-(1,2-Dicarboxyethyl)-AMP. GTP + IMP + L-Aspartate <=> GDP + Orthophosphate + N6-(1,2-Dicarboxyethyl)-AMP (R01135, EC 6.3.4.4). Catalysed by adenylosuccinate synthase: purA (GEAMG1_2786).
2. N6-(1,2-Dicarboxyethyl)-AMP <=> AMP. N6-(1,2-Dicarboxyethyl)-AMP <=> Fumarate + AMP (R01083, EC 4.3.2.2). Catalysed by adenylosuccinate lyase: purB.
3. AMP => ADP. Reaction R00127 or R00333. No gene is listed for this step.
4. ADP <=> ATP. ATP + NDP <=> ADP + Nucleoside triphosphate (R00331, EC 2.7.4.6). Catalysed by nucleoside-diphosphate kinase: ndk.

[Reaction sequence 62 (genes listed for only part of it)]
1. Tetrahydrofolate <=> 5,10-Methylenetetrahydrofolate. 5,10-Methylenetetrahydrofolate + Glycine + H2O <=> Tetrahydrofolate + L-Serine (R00945, EC 2.1.2.1). Catalysed by glycine hydroxymethyltransferase: glyA (GEAMG1_1189).
2. 5,10-Methylenetetrahydrofolate <=> 5,10-Methenyltetrahydrofolate. 5,10-Methylenetetrahydrofolate + NADP+ <=> 5,10-Methenyltetrahydrofolate + NADPH (R01220, EC 1.5.1.5). Catalysed by methylenetetrahydrofolate dehydrogenase (NADP+) / methenyltetrahydrofolate cyclohydrolase: folD (GEAMG1_2543).
3. 5,10-Methenyltetrahydrofolate <=> 10-Formyltetrahydrofolate. 5,10-Methenyltetrahydrofolate + H2O <=> 10-Formyltetrahydrofolate + H+ (R01655, EC 3.5.4.9). Catalysed by methylenetetrahydrofolate dehydrogenase (NADP+) / methenyltetrahydrofolate cyclohydrolase: folD.
4. 10-Formyltetrahydrofolate <=> Tetrahydrofolate. Reaction R00943. No gene is listed for this step.

[Reaction sequence 63 (genes listed for only part of it)]
1. Pimeloyl-[acyl-carrier protein] <=> 8-Amino-7-oxononanoate. Reaction R10124. No gene is listed for this step.
2. New starting compound: Pimeloyl-CoA <=> 8-Amino-7-oxononanoate. Reaction R03210. No gene is listed for this step.
3. 8-Amino-7-oxononanoate <=> 7,8-Diaminononanoate. S-Adenosyl-L-methionine + 8-Amino-7-oxononanoate <=> S-Adenosyl-4-methylthio-2-oxobutanoate + 7,8-Diaminononanoate (R03231, EC 2.6.1.62). Catalysed by adenosylmethionine---8-amino-7-oxononanoate aminotransferase: bioA (GEAMG1_0822).
4. 7,8-Diaminononanoate <=> Dethiobiotin. ATP + 7,8-Diaminononanoate + CO2 <=> ADP + Orthophosphate + Dethiobiotin (R03182, EC 6.3.3.3). Catalysed by dethiobiotin synthetase: bioD (GEAMG1_0799).
5. Dethiobiotin <=> Biotin. Dethiobiotin + Sulfur donor + 2 S-Adenosyl-L-methionine + 2 e- + 2 H+ <=> Biotin + 2 L-Methionine + 2 5'-Deoxyadenosine (R01078, EC 2.8.1.6). Catalysed by biotin synthase: bioB (GEAMG1_2758).

[Reaction sequence 64 (genes listed for only part of it)]
1. Sulfate <=> Adenylyl sulfate. ATP + Sulfate <=> Diphosphate + Adenylyl sulfate (R00529, EC 2.7.7.4). Catalysed by bifunctional enzyme CysN/CysC: cysN (GEAMG1_2566); sulfate adenylyltransferase subunit 2: cysD (GEAMG1_2565).
2. Adenylyl sulfate <=> 3'-Phosphoadenylyl sulfate. ATP + Adenylyl sulfate <=> ADP + 3'-Phosphoadenylyl sulfate (R00509, EC 2.7.1.25). Catalysed by bifunctional enzyme CysN/CysC: cysN.
3. 3'-Phosphoadenylyl sulfate <=> Sulfite. Thioredoxin + 3'-Phosphoadenylyl sulfate <=> Thioredoxin disulfide + Sulfite + Adenosine 3',5'-bisphosphate (R02021, EC 1.8.4.8). Catalysed by phosphoadenosine phosphosulfate reductase: cysH (GEAMG1_2564).
4. Sulfite <=> Hydrogen sulfide. Reaction R00858 or R00859. No gene is listed for this step.

[Reaction sequence 65 (genes listed for only part of it)]
1. Pyruvate <=> (R)-2-Methylmalate. Reaction R07399. No gene is listed for this step.
2. (R)-2-Methylmalate <=> 2-Methylmaleate. (R)-2-Methylmalate <=> 2-Methylmaleate + H2O (R03896, EC 4.2.1.35). Catalysed by 3-isopropylmalate/(R)-2-methylmalate dehydratase large subunit: leuC; 3-isopropylmalate/(R)-2-methylmalate dehydratase small subunit: GEAMG1_0195.
3. 2-Methylmaleate <=> D-erythro-3-Methylmalate. 2-Methylmaleate + H2O <=> D-erythro-3-Methylmalate (R03898, EC 4.2.1.35). Catalysed by 3-isopropylmalate/(R)-2-methylmalate dehydratase large subunit: leuC; 3-isopropylmalate/(R)-2-methylmalate dehydratase small subunit: GEAMG1_0195.
4. D-erythro-3-Methylmalate <=> 2-Oxobutanoate. 2-Oxobutanoate + CO2 + NADH + H+ <=> D-erythro-3-Methylmalate + NAD+ (R00994, EC 1.1.1.85). Catalysed by 3-isopropylmalate dehydrogenase: leuB.

[Reaction sequence 66 (genes listed for only part of it)]
1. UDP-glucose <=> UDP-glucuronate. Reaction R00286 (udg), as in step 1 of reaction sequence 36.
2. UDP-glucuronate <=> UDP-L-Ara4O. Reaction R07658. No gene is listed for this step.
3. UDP-L-Ara4O <=> UDP-L-Ara4N. Reaction R07659. No gene is listed for this step.
4. UDP-L-Ara4N <=> UDP-L-Ara4FN. Reaction R07660. No gene is listed for this step.
5. UDP-L-Ara4FN <=> Undecaprenyl phosphate alpha-L-Ara4FN. UDP-L-Ara4FN + di-trans,poly-cis-Undecaprenyl phosphate <=> Undecaprenyl phosphate alpha-L-Ara4FN + UDP (R07661, EC 2.4.2.53). Catalysed by undecaprenyl-phosphate 4-deoxy-4-formamido-L-arabinose transferase: arnC (GEAMG1_2870).
6. Undecaprenyl phosphate alpha-L-Ara4FN <=> Undecaprenyl phosphate alpha-L-Ara4N. Undecaprenyl phosphate alpha-L-Ara4FN + H2O <=> Undecaprenyl phosphate alpha-L-Ara4N + Formate (R07662, EC 3.5.1.-). Catalysed by undecaprenyl phosphate-alpha-L-ara4FN deformylase: GEAMG1_2606.

[Reaction sequence 67 (genes listed for only part of it)]
1. D-Glucose 1-phosphate <=> UDP-glucose. UTP + D-Glucose 1-phosphate <=> Diphosphate + UDP-glucose (R00289, EC 2.7.7.9). Catalysed by UTP--glucose-1-phosphate uridylyltransferase: gtaB (GEAMG1_2542).
2. UDP-glucose <=> Amylose. Reaction R00292. No gene is listed for this step.
3. From the substrate of step 1: D-Glucose 1-phosphate <=> ADP-glucose. ATP + D-Glucose 1-phosphate <=> Diphosphate + ADP-glucose (R00948, EC 2.7.7.27). Catalysed by glucose-1-phosphate adenylyltransferase: glgC (GEAMG1_0734).
4. ADP-glucose <=> Amylose. ADP-glucose + Amylose <=> ADP + Amylose (R02421, EC 2.4.1.21). Catalysed by starch synthase: glgA (GEAMG1_2459).
5. Amylose <=> Starch. Reaction R02110. No gene is listed for this step.

[Reaction sequence 68 (genes listed for only part of it)]
1. Octanoyl-[acp] <=> [Lipoyl-carrier protein E2]-N6-octanoyl-L-lysine. Reaction R12427. No gene is listed for this step.
2. [Lipoyl-carrier protein E2]-N6-octanoyl-L-lysine <=> Enzyme N6-(dihydrolipoyl)lysine. [Lipoyl-carrier protein E2]-N6-octanoyl-L-lysine + [Fe-S] cluster scaffold protein carrying a [4Fe-4S]2+ cluster + 2 S-Adenosyl-L-methionine + 2 Reduced [2Fe-2S] ferredoxin + 8 H+ <=> Enzyme N6-(dihydrolipoyl)lysine + [Fe-S] cluster scaffold protein + 2 Hydrogen sulfide + 4 Fe2+ + 2 L-Methionine + 2 5'-Deoxyadenosine + 2 Oxidized [2Fe-2S] ferredoxin (R12423, EC 2.8.1.8). Catalysed by lipoyl synthase: lipA (GEAMG1_2306).
3. From the substrate of step 1: Octanoyl-[acp] <=> [Glycine cleavage system H]-N6-octanoyl-L-lysine. Octanoyl-[acp] + Glycine cleavage system H <=> [Glycine cleavage system H]-N6-octanoyl-L-lysine + Acyl-carrier protein (R12428, EC 2.3.1.181). Catalysed by lipoyl(octanoyl) transferase: GEAMG1_2307.
4. [Glycine cleavage system H]-N6-octanoyl-L-lysine <=> Dihydrolipoylprotein. [Glycine cleavage system H]-N6-octanoyl-L-lysine + [Fe-S] cluster scaffold protein carrying a [4Fe-4S]2+ cluster + 2 S-Adenosyl-L-methionine + 2 Reduced [2Fe-2S] ferredoxin + 8 H+ <=> Dihydrolipoylprotein + [Fe-S] cluster scaffold protein + 2 Hydrogen sulfide + 4 Fe2+ + 2 L-Methionine + 2 5'-Deoxyadenosine + 2 Oxidized [2Fe-2S] ferredoxin (R12424, EC 2.8.1.8). Catalysed by lipoyl synthase: lipA.

[Reaction sequence 69 (genes listed for only part of it)]
1. 5-(2-Hydroxyethyl)-4-methylthiazole <=> 4-Methyl-5-(2-phosphooxyethyl)thiazole. Reaction R04448. No gene is listed for this step.
2. New starting compound: 4-Amino-5-hydroxymethyl-2-methylpyrimidine <=> 4-Amino-2-methyl-5-(phosphooxymethyl)pyrimidine. ATP + 4-Amino-5-hydroxymethyl-2-methylpyrimidine <=> ADP + 4-Amino-2-methyl-5-(phosphooxymethyl)pyrimidine (R03471, EC 2.7.1.49). Catalysed by hydroxymethylpyrimidine kinase / phosphomethylpyrimidine kinase / thiamine-phosphate diphosphorylase: thiDE.
3. 4-Amino-2-methyl-5-(phosphooxymethyl)pyrimidine <=> 4-Amino-5-hydroxymethyl-2-methylpyrimidine diphosphate. Reaction R04509 (thiDE), as in step 7 of reaction sequence 48.
4. 4-Amino-5-hydroxymethyl-2-methylpyrimidine diphosphate + 4-Methyl-5-(2-phosphooxyethyl)thiazole <=> Thiamin monophosphate. 4-Amino-5-hydroxymethyl-2-methylpyrimidine diphosphate + 4-Methyl-5-(2-phosphooxyethyl)thiazole <=> Diphosphate + Thiamin monophosphate (R03223, EC 2.5.1.3). Catalysed by thiamine-phosphate pyrophosphorylase: thiE; hydroxymethylpyrimidine kinase / phosphomethylpyrimidine kinase / thiamine-phosphate diphosphorylase: thiDE.

[Reaction sequence 70 (genes listed for only part of it)]
1. D-Fructose 6-phosphate <=> D-Mannose 6-phosphate. Reaction R00772. No gene is listed for this step.
2. D-Mannose 6-phosphate <=> D-Mannose 1-phosphate (R01818, EC 5.4.2.8). Catalysed by mannose-1-phosphate guanylyltransferase / phosphomannomutase: GEAMG1_2763.
3. D-Mannose 1-phosphate <=> GDP-mannose. GTP + D-Mannose 1-phosphate <=> Diphosphate + GDP-mannose (R00885, EC 2.7.7.13). Catalysed by mannose-1-phosphate guanylyltransferase / phosphomannomutase: GEAMG1_2763.
4. GDP-mannose <=> GDP-4-dehydro-6-deoxy-D-mannose. Reaction R00888 (gmd), as in step 1 of reaction sequence 31.
5. GDP-4-dehydro-6-deoxy-D-mannose <=> GDP-4-amino-4,6-dideoxy-alpha-D-mannose. Reaction R10460. No gene is listed for this step.

[Reaction sequence 71 (genes listed for only part of it)]
1. Propanoyl-CoA <=> (S)-Methylmalonyl-CoA. Reaction R01859. No gene is listed for this step.
2. (S)-Methylmalonyl-CoA <=> (R)-Methylmalonyl-CoA. (R)-Methylmalonyl-CoA <=> (S)-Methylmalonyl-CoA (R02765, EC 5.1.99.1). Catalysed by methylmalonyl-CoA/ethylmalonyl-CoA epimerase: GEAMG1_2609.
3. (R)-Methylmalonyl-CoA <=> Succinyl-CoA (R00833, EC 5.4.99.2). Catalysed by methylmalonyl-CoA mutase: scpA (GEAMG1_2611).

[Reaction sequence 72 (genes listed for only part of it)]
1. GMP <=> Guanosine. GMP + H2O <=> Guanosine + Orthophosphate (R01227, EC 3.1.3.5, 3.1.3.-). Catalysed by 5'/3'-nucleotidase: umpG; GMP/IMP 5'-nucleotidase: GEAMG1_1479.
2. Guanosine <=> Guanine. Guanosine + Orthophosphate <=> Guanine + alpha-D-Ribose 1-phosphate (R02147, EC 2.4.2.1). Catalysed by purine-nucleoside/S-methyl-5'-thioadenosine phosphorylase / adenosine deaminase: GEAMG1_2437; purine/pyrimidine-nucleoside phosphorylase: ppnP.
3. Guanine <=> Xanthine. Reaction R01676. No gene is listed for this step.
4. Xanthine <=> Urate. Reaction R02103 or R02107. No gene is listed for this step.

[Reaction sequence 73 (genes listed for only part of it)]
1. Sedoheptulose 7-phosphate <=> D-glycero-alpha-D-manno-Heptose 7-phosphate (R09769, EC 5.3.1.28). Catalysed by D-sedoheptulose 7-phosphate isomerase: lpcA.
2. D-glycero-alpha-D-manno-Heptose 7-phosphate <=> D-glycero-alpha-D-manno-Heptose 1,7-bisphosphate. Reaction R09770. No gene is listed for this step.
3. D-glycero-alpha-D-manno-Heptose 1,7-bisphosphate <=> D-glycero-alpha-D-manno-Heptose 1-phosphate. D-glycero-alpha-D-manno-Heptose 1,7-bisphosphate + H2O <=> D-glycero-alpha-D-manno-Heptose 1-phosphate + Orthophosphate (R09771, EC 3.1.3.83). Catalysed by D-glycero-D-manno-heptose 1,7-bisphosphate phosphatase: gmhB.
4. D-glycero-alpha-D-manno-Heptose 1-phosphate <=> GDP-D-glycero-alpha-D-manno-heptose. Reaction R09772. No gene is listed for this step.

[Further reactions]
  Crotonoyl-CoA <=> (S)-3-Hydroxybutanoyl-CoA. (S)-3-Hydroxybutanoyl-CoA <=> Crotonoyl-CoA + H2O (R03026, EC 4.2.1.150). Catalysed by short-chain-enoyl-CoA hydratase: GEAMG1_2088.
  Propenoyl-CoA <=> Propanoyl-CoA. Propanoyl-CoA + NADP+ <=> Propenoyl-CoA + NADPH + H+ (R00919, EC 1.3.1.-). Catalysed by acrylyl-CoA reductase (NADPH): yhfP (GEAMG1_2105).
  7,9,12-Octaketide intermediate 3 <=> Octaketide bicyclic intermediate. 7,9,12-Octaketide intermediate 3 <=> Octaketide bicyclic intermediate + H2O (R09305, EC 4.-.-.-). Catalysed by cyclase: GEAMG1_2690.
  4-Hydroxybutyryl-CoA <=> Crotonoyl-CoA. 4-Hydroxybutyryl-CoA <=> Crotonoyl-CoA + H2O (R10782, EC 4.2.1.120). Catalysed by 4-hydroxybutyryl-CoA dehydratase / vinylacetyl-CoA-Delta-isomerase: abfD (GEAMG1_2143).
  Pyruvate <=> Oxaloacetate. ATP + Pyruvate + HCO3- <=> ADP + Orthophosphate + Oxaloacetate (R00344, EC 6.4.1.1). Catalysed by pyruvate carboxylase: pyc (GEAMG1_1764).
  2-Oxoglutarate + Acetyl-CoA <=> (R)-2-Hydroxybutane-1,2,4-tricarboxylate. Acetyl-CoA + H2O + 2-Oxoglutarate <=> (R)-2-Hydroxybutane-1,2,4-tricarboxylate + CoA (R00271, EC 2.3.3.14). Catalysed by homocitrate synthase NifV: leuA (GEAMG1_0047).
  (2S)-Ethylmalonyl-CoA <=> (2R)-Ethylmalonyl-CoA (R09979, EC 5.1.99.1). Catalysed by methylmalonyl-CoA/ethylmalonyl-CoA epimerase: GEAMG1_2609.
  2-Oxoglutarate <=> L-Glutamate. L-Glutamate + NADP+ + H2O <=> 2-Oxoglutarate + Ammonia + NADPH + H+ (R00248, EC 1.4.1.4). Catalysed by glutamate dehydrogenase (NADP+): gdhA (GEAMG1_0216).
  D-Erythrose 4-phosphate + Glycerone phosphate <=> Sedoheptulose 1,7-bisphosphate. Sedoheptulose 1,7-bisphosphate <=> Glycerone phosphate + D-Erythrose 4-phosphate (R01829, EC 4.1.2.13). Catalysed by fructose-bisphosphate aldolase, class II: fba.
  6-(Hydroxymethyl)-7,8-dihydropterin <=> 6-Hydroxymethyl-7,8-dihydropterin diphosphate. ATP + 6-(Hydroxymethyl)-7,8-dihydropterin <=> AMP + 6-Hydroxymethyl-7,8-dihydropterin diphosphate (R03503, EC 2.7.6.3). Catalysed by 2-amino-4-hydroxy-6-hydroxymethyldihydropteridine diphosphokinase: folK (GEAMG1_2827).
  6-(Hydroxymethyl)-7,8-dihydropterin <=> Dihydropteroate. 6-(Hydroxymethyl)-7,8-dihydropterin + 4-Aminobenzoate <=> Dihydropteroate + H2O (R03066, EC 2.5.1.15). Catalysed by dihydropteroate synthase: GEAMG1_1733.
  6-Hydroxymethyl-7,8-dihydropterin diphosphate <=> Dihydropteroate. 6-Hydroxymethyl-7,8-dihydropterin diphosphate + 4-Aminobenzoate <=> Diphosphate + Dihydropteroate (R03067, EC 2.5.1.15). Catalysed by dihydropteroate synthase: GEAMG1_1733.
  Dihydropteroate <=> Dihydrofolate. ATP + Dihydropteroate + L-Glutamate <=> ADP + Orthophosphate + Dihydrofolate (R02237, EC 6.3.2.12, 6.3.2.17). Catalysed by dihydrofolate synthase / folylpolyglutamate synthase: GEAMG1_0598.
  5'-Methylthioadenosine <=> 5-Methylthio-D-ribose. 5'-Methylthioadenosine + H2O <=> Adenine + 5-Methylthio-D-ribose (R01401, EC 3.2.2.9). Catalysed by adenosylhomocysteine nucleosidase: GEAMG1_1291.
  5'-Methylthioadenosine <=> S-Methyl-5-thio-D-ribose 1-phosphate. 5'-Methylthioadenosine + Orthophosphate <=> Adenine + S-Methyl-5-thio-D-ribose 1-phosphate (R01402, EC 2.4.2.28). Catalysed by 5'-methylthioadenosine phosphorylase: mtnP (GEAMG1_0394); purine-nucleoside/S-methyl-5'-thioadenosine phosphorylase / adenosine deaminase: GEAMG1_2437.
  S-Methyl-5-thio-D-ribose 1-phosphate <=> S-Methyl-5-thio-D-ribulose 1-phosphate (R04420, EC 5.3.1.23). Catalysed by methylthioribose-1-phosphate isomerase: mtnA (GEAMG1_2807).
  trans-Anhydromevalonate 5-phosphate <=> Isopentenyl phosphate. trans-Anhydromevalonate 5-phosphate <=> Isopentenyl phosphate + CO2 (R12895, EC 4.1.1.126). Catalysed by flavin prenyltransferase: ubiX (GEAMG1_2804).
  5-Oxopentanoate <=> Glutarate. 5-Oxopentanoate + NAD+ + H2O <=> Glutarate + NADH + H+ (R02401, EC 1.2.1.20). Catalysed by succinate-semialdehyde dehydrogenase / glutarate-semialdehyde dehydrogenase: gabD.
  (S)-2-Hydroxyglutarate <=> 2-Oxoglutarate. (S)-2-Hydroxyglutarate + Quinone <=> 2-Oxoglutarate + Hydroquinone (R12217, EC 1.1.5.13). Catalysed by (S)-2-hydroxyglutarate dehydrogenase: GEAMG1_1119.
  Hydroxypyruvate <=> D-Glycerate. D-Glycerate + NAD+ <=> Hydroxypyruvate + NADH + H+ (R01388, EC 1.1.1.29). Catalysed by glycerate dehydrogenase: GEAMG1_0354.
  alpha-D-Glucose 6-phosphate <=> beta-D-Glucose 6-phosphate (R02739, EC 5.3.1.9). Catalysed by glucose-6-phosphate isomerase: pgi.
  2-Phosphoglycolate <=> Glycolate. 2-Phosphoglycolate + H2O <=> Glycolate + Orthophosphate (R01334, EC 3.1.3.18). Catalysed by phosphoglycolate phosphatase: gph (GEAMG1_0438).
  Glycolate + Oxygen <=> Glyoxylate + Hydrogen peroxide (R00475, EC 1.1.3.15). Catalysed by glycolate dehydrogenase FAD-linked subunit: glcD (GEAMG1_0477); glycolate dehydrogenase iron-sulfur subunit: GEAMG1_2617.
  Uridine <=> alpha-D-Ribose 1-phosphate. Uridine + Orthophosphate <=> Uracil + alpha-D-Ribose 1-phosphate (R01876, EC 2.4.2.2). Catalysed by purine/pyrimidine-nucleoside phosphorylase: ppnP.
  Demethylmenaquinol <=> Menaquinol. Demethylmenaquinol + S-Adenosyl-L-methionine <=> Menaquinol + S-Adenosyl-L-homocysteine (R09736, EC 2.1.1.163). Catalysed by demethylmenaquinone methyltransferase / 2-methoxy-6-polyprenyl-1,4-benzoquinol methylase: ubiE (GEAMG1_0238).
  4-Hydroxybenzoate + all-trans-Polyprenyl diphosphate <=> 4-Hydroxy-3-polyprenylbenzoate. all-trans-Polyprenyl diphosphate + 4-Hydroxybenzoate <=> 4-Hydroxy-3-polyprenylbenzoate + Diphosphate (R05000, EC 2.5.1.39). Catalysed by 4-hydroxybenzoate polyprenyltransferase: GEAMG1_2841.
  4-Hydroxy-3-polyprenylbenzoate <=> 2-Polyprenylphenol. 2-Polyprenylphenol + CO2 <=> 4-Hydroxy-3-polyprenylbenzoate (R04985, EC 4.1.1.98). Catalysed by 4-hydroxy-3-polyprenylbenzoate decarboxylase: GEAMG1_1969, GEAMG1_2813; flavin prenyltransferase: ubiX.
  2-Methoxy-6-all-trans-polyprenyl-1,4-benzoquinol <=> 5-Methoxy-2-methyl-3-(all-trans-polyprenyl)benzene-1,4-diol. S-Adenosyl-L-methionine + 2-Methoxy-6-all-trans-polyprenyl-1,4-benzoquinol <=> S-Adenosyl-L-homocysteine + 5-Methoxy-2-methyl-3-(all-trans-polyprenyl)benzene-1,4-diol (R09737, EC 2.1.1.201). Catalysed by demethylmenaquinone methyltransferase / 2-methoxy-6-polyprenyl-1,4-benzoquinol methylase: ubiE.
  Xylitol <=> D-Xylulose. Xylitol + NAD+ <=> D-Xylulose + NADH + H+ (R01896, EC 1.1.1.14). Catalysed by L-iditol 2-dehydrogenase: GEAMG1_0847.
  N-Succinyl-2-L-amino-6-oxoheptanedioate <=> N-Succinyl-LL-2,6-diaminoheptanedioate. N-Succinyl-LL-2,6-diaminoheptanedioate + 2-Oxoglutarate <=> N-Succinyl-2-L-amino-6-oxoheptanedioate + L-Glutamate (R04475, EC 2.6.1.17). Catalysed by acetylornithine/N-succinyldiaminopimelate aminotransferase: argD.
  Phenylacetic acid <=> Phenylacetyl-CoA. ATP + Phenylacetic acid + CoA <=> AMP + Diphosphate + Phenylacetyl-CoA (R02539, EC 6.2.1.30). Catalysed by phenylacetate-CoA ligase: paaK (GEAMG1_1327), paaK (GEAMG1_1804), GEAMG1_2144.
  L-Formylkynurenine <=> L-Kynurenine. L-Formylkynurenine + H2O <=> Formate + L-Kynurenine (R01959, EC 3.5.1.9). Catalysed by arylformamidase: GEAMG1_0118.
  (Z)-But-2-ene-1,2,3-tricarboxylate <=> (2S,3R)-3-Hydroxybutane-1,2,3-tricarboxylate. (2S,3R)-3-Hydroxybutane-1,2,3-tricarboxylate <=> (Z)-But-2-ene-1,2,3-tricarboxylate + H2O (R04425, EC 4.2.1.99). Catalysed by aconitate hydratase 2 / 2-methylisocitrate dehydratase: acnB; aconitate hydratase A / 2-methylisocitrate dehydratase: GEAMG1_0607.
  L-Leucine <=> 4-Methyl-2-oxopentanoate. L-Leucine + 2-Oxoglutarate <=> 4-Methyl-2-oxopentanoate + L-Glutamate (R01090, EC 2.6.1.42). Catalysed by branched-chain amino acid aminotransferase: ilvK.
  Oxaloacetate <=> L-Aspartate. L-Aspartate + 2-Oxoglutarate <=> Oxaloacetate + L-Glutamate (R00355, EC 2.6.1.1). Catalysed by aspartate aminotransferase: aatA; aspartate aminotransferase: yhdR.
  Coenzyme M 7-mercaptoheptanoylthreonine-phosphate heterodisulfide <=> Coenzyme B + Coenzyme M. Coenzyme B + Coenzyme M + 2 Oxidized ferredoxin <=> Coenzyme M 7-mercaptoheptanoylthreonine-phosphate heterodisulfide + 2 Reduced ferredoxin + 2 H+ (R11931, EC 1.8.7.3). Catalysed by heterodisulfide reductase subunit A2: hdrA (GEAMG1_2373); heterodisulfide reductase subunit B2: GEAMG1_2374; heterodisulfide reductase subunit C2: GEAMG1_2375.
  Coenzyme M 7-mercaptoheptanoylthreonine-phosphate heterodisulfide <=> Coenzyme B + Coenzyme M. Coenzyme B + Coenzyme M + 2 Coenzyme F420 + 2 Reduced ferredoxin + 2 H+ <=> Coenzyme M 7-mercaptoheptanoylthreonine-phosphate heterodisulfide + 2 Reduced coenzyme F420 + 2 Oxidized ferredoxin (R11928, EC 1.8.98.4). Catalysed by heterodisulfide reductase subunit A2: hdrA; heterodisulfide reductase subunit B2: GEAMG1_2374; heterodisulfide reductase subunit C2: GEAMG1_2375.
  Coenzyme M 7-mercaptoheptanoylthreonine-phosphate heterodisulfide <=> Coenzyme B + Coenzyme M. Coenzyme B + Coenzyme M + 2 Reduced ferredoxin + 2 H+ <=> Coenzyme M 7-mercaptoheptanoylthreonine-phosphate heterodisulfide + 2 Oxidized ferredoxin + 2 Hydrogen (R11943, EC 1.8.98.5). Catalysed by heterodisulfide reductase subunit A2: hdrA; heterodisulfide reductase subunit B2: GEAMG1_2374; heterodisulfide reductase subunit C2: GEAMG1_2375; F420-non-reducing hydrogenase iron-sulfur subunit: hdrG (GEAMG1_2372).
  Coenzyme M 7-mercaptoheptanoylthreonine-phosphate heterodisulfide <=> Coenzyme B + Coenzyme M. Coenzyme B + Coenzyme M + 2 Reduced ferredoxin + 2 CO2 + 2 H+ <=> Coenzyme M 7-mercaptoheptanoylthreonine-phosphate heterodisulfide + 2 Oxidized ferredoxin + 2 Formate (R11944, EC 1.8.98.6). Catalysed by formate dehydrogenase (coenzyme F420) beta subunit: hdrD (GEAMG1_2371); heterodisulfide reductase subunit A2: hdrA; heterodisulfide reductase subunit B2: GEAMG1_2374; heterodisulfide reductase subunit C2: GEAMG1_2375; F420-non-reducing hydrogenase iron-sulfur subunit: hdrG.
  Anthraniloyl-CoA <=> 2-Methylquinolin-4-ol. Anthraniloyl-CoA + 2 Malonyl-CoA <=> 2-Methylquinolin-4-ol + 3 CO2 + 3 CoA (R12049, EC 2.3.1.-). Catalysed by acyl carrier protein: acpP (GEAMG1_1186).
  Indoleglycerol phosphate <=> Indole. Indoleglycerol phosphate <=> Indole + D-Glyceraldehyde 3-phosphate (R02340, EC 4.2.1.20). Catalysed by tryptophan synthase alpha chain: trpA; tryptophan synthase beta chain: trpB; tryptophan synthase beta chain: trpB.
  Nitrogen <=> Ammonia. 16 ATP + Nitrogen + 8 Reduced ferredoxin + 8 H+ + 16 H2O <=> 16 Orthophosphate + 16 ADP + 8 Oxidized ferredoxin + 2 Ammonia + Hydrogen (R05185, EC 1.18.6.1). Catalysed by nitrogenase molybdenum-iron protein alpha chain: nifD (GEAMG1_0051); nitrogenase iron protein NifH: nifH (GEAMG1_0050); nitrogenase molybdenum-iron protein beta chain: nifK (GEAMG1_0052).
  CO2 <=> CO. CO + H2O + 2 Oxidized ferredoxin <=> CO2 + 2 Reduced ferredoxin + 2 H+ (R07157, EC 1.2.7.4). Catalysed by anaerobic carbon-monoxide dehydrogenase iron sulfur subunit: GEAMG1_1060.
  CO2 <=> Formate. Formate + NADP+ <=> CO2 + NADPH + H+ (R00134, EC 1.17.1.10). Catalysed by formate dehydrogenase (NADP+) alpha subunit: sfrA (GEAMG1_0198); formate dehydrogenase (NADP+) beta subunit: sfrB (GEAMG1_0199).
  5,10-Methylenetetrahydrofolate <=> 5-Methyltetrahydrofolate. 5-Methyltetrahydrofolate + NAD+ <=> 5,10-Methylenetetrahydrofolate + NADH + H+ (R07168, EC 1.5.1.54). Catalysed by methylenetetrahydrofolate reductase (NADH): metF (GEAMG1_1335).
  O-Phospho-4-hydroxy-L-threonine <=> 2-Amino-3-oxo-4-phosphonooxybutyrate. O-Phospho-4-hydroxy-L-threonine + NAD+ <=> 2-Amino-3-oxo-4-phosphonooxybutyrate + NADH + H+ (R05681, EC 1.1.1.262). Catalysed by 4-hydroxythreonine-4-phosphate dehydrogenase: pdxA (GEAMG1_0450).
  2-Amino-3-oxo-4-phosphonooxybutyrate <=> 3-Amino-2-oxopropyl phosphate. 2-Amino-3-oxo-4-phosphonooxybutyrate <=> 3-Amino-2-oxopropyl phosphate + CO2 (R07406, EC 1.1.1.262). Catalysed by 4-hydroxythreonine-4-phosphate dehydrogenase: pdxA.
  3-Amino-2-oxopropyl phosphate <=> Pyridoxine phosphate. 3-Amino-2-oxopropyl phosphate + 1-Deoxy-D-xylulose 5-phosphate <=> Pyridoxine phosphate + Orthophosphate + 2 H2O (R05838, EC 2.6.99.2). Catalysed by pyridoxine 5-phosphate synthase: pdxJ (GEAMG1_1736).

The pathway described above: Metabolic pathways - Trichlorobacter ammonificans
KEGG pathway tamm01100
